A KEGG organism pathway
Organism: Cupriavidus necator NH9 (Prokaryotes > Bacteria > Betaproteobacteria > Cupriavidus)
The steps and any description are KEGG's general ones. This genome's genes are matched to them by orthology.

Reactions
- L-Glutamate => L-Glutamyl 5-phosphate. ATP + L-Glutamate <=> ADP + L-Glutamyl 5-phosphate (R00239, EC 2.7.2.11). Catalysed by glutamate 5-kinase: BJN34_17330.
- L-Glutamyl 5-phosphate => L-Glutamate 5-semialdehyde. L-Glutamate 5-semialdehyde + Orthophosphate + NADP+ <=> L-Glutamyl 5-phosphate + NADPH + H+ (R03313, EC 1.2.1.41). Catalysed by glutamate-5-semialdehyde dehydrogenase: BJN34_16730.

The pathway described above: Carbapenem biosynthesis - Cupriavidus necator NH9
KEGG pathway cuh00332
Class: Metabolism > Biosynthesis of other secondary metabolites

Carbapenems are broad-spectrum beta-lactam antibiotics, which are often considered as the antibiotics of last resort. A naturally occurring carbapenem, thienamycin, was first discovered in Streptomyces cattleya. This diagram shows how a simple carbapenem, carbapenem-3-carboxylate, is synthesized from malonyl-CoA and pyrroline-5-carboxylate. For structurally complex carbapenems, such as thienamycin, olivanic acid, epi-thienamycin and carbapenems of the OA-6129 group, uncertainty remains about the mechanism and timing for the inversion of the C-5 carbapenam bridgehead, the desaturation of the C-2/C-3 bond and the attachment of the C-2 and C-6 side chains.
